Pentose phosphate pathway in Magnetospirillum gryphiswaldense MSR-1 v2
Subsystem of KBase model GCF_000513295.1, a genome-scale metabolic model of Magnetospirillum gryphiswaldense MSR-1 v2. It holds 5 reactions and 7 genes.
The model file names no subsystems; reactions are grouped by the subsystem or pathway that their identifiers have in BiGG, VMH, KEGG or MetaCyc, so a group may be only a fragment of its pathway.

- Glyceraldehyde3-phosphate + Sedoheptulose7-phosphate <=> D-fructose-6-phosphate + D-Erythrose4-phosphate in the cytosol. sedoheptulose-7-phosphate:D-glyceraldehyde-3-phosphate glyceronetransferase (EC 2.2.1.2), encoded by MGMSR_RS10045. KEGG R08575.
- Glyceraldehyde3-phosphate + Sedoheptulose7-phosphate <=> ribose-5-phosphate + D-Xylulose5-phosphate in the cytosol. Sedoheptulose-7-phosphate:D-glyceraldehyde-3-phosphate glycolaldehyde transferase (EC 2.2.1.1), encoded by MGMSR_RS20125 or MGMSR_RS20295 or MGMSR_RS20290. KEGG R01641.
- ribose-5-phosphate <=> D-Ribulose5-phosphate in the cytosol. D-ribose-5-phosphate aldose-ketose-isomerase (EC 5.3.1.6), encoded by MGMSR_RS05700. KEGG R01056.
- D-Ribulose5-phosphate <=> D-Xylulose5-phosphate in the cytosol. D-Ribulose-5-phosphate 3-epimerase (EC 5.1.3.1), encoded by MGMSR_RS20115. KEGG R01529.
- ATP + ribose-5-phosphate <=> AMP + H+ + PRPP in the cytosol. ATP:D-ribose-5-phosphate diphosphotransferase (EC 2.7.6.1), encoded by MGMSR_RS13620. KEGG R01049.